Pentose Phosphate Pathway in Escherichia coli str. K-12 substr. MG1655
Subsystem of iJO1366 (MEWorkbench/mewcore), a genome-scale metabolic model of Escherichia coli str. K-12 substr. MG1655. It holds 14 reactions and 15 genes.

1. glucose 6-phosphate dehydrogenase (G6PDH2r), EC 1.1.1.49
   Nicotinamide adenine dinucleotide phosphate + D-Glucose 6-phosphate ⇌ H+ + Nicotinamide adenine dinucleotide phosphate - reduced + 6-phospho-D-glucono-1,5-lactone  (cytoplasm)
   Genes: zwf [b1852]

2. glucose 6-phosphate dehydrogenase (G6PDH2r_swap), EC 1.1.1.49
   Nicotinamide adenine dinucleotide + D-Glucose 6-phosphate ⇌ H+ + Nicotinamide adenine dinucleotide - reduced + 6-phospho-D-glucono-1,5-lactone  (cytoplasm)
   Genes: zwf [b1852]

3. 6-phosphogluconolactonase (PGL), EC 3.1.1.31
   H2O + 6-phospho-D-glucono-1,5-lactone → H+ + 6-Phospho-D-gluconate  (cytoplasm)
   Genes: pgl [b0767]

4. phosphogluconate dehydrogenase (GND_swap), EC 1.1.1.44
   Nicotinamide adenine dinucleotide + 6-Phospho-D-gluconate → CO2 + Nicotinamide adenine dinucleotide - reduced + D-Ribulose 5-phosphate  (cytoplasm)
   Genes: gnd [b2029]

5. ribose-5-phosphate isomerase (RPI), EC 5.3.1.6
   alpha-D-Ribose 5-phosphate ⇌ D-Ribulose 5-phosphate  (cytoplasm)
   Genes: rpiA [b2914] or rpiB [b4090]

6. ribulose 5-phosphate 3-epimerase (RPE), EC 5.1.3.1
   D-Ribulose 5-phosphate ⇌ D-Xylulose 5-phosphate  (cytoplasm)
   Genes: sgcE [b4301] or rpe [b3386]

7. transketolase (TKT1), EC 2.2.1.1
   D-Xylulose 5-phosphate + alpha-D-Ribose 5-phosphate ⇌ Glyceraldehyde 3-phosphate + Sedoheptulose 7-phosphate  (cytoplasm)
   Genes: tktA [b2935] or tktB [b2465]

8. transketolase (TKT2), EC 2.2.1.1
   D-Xylulose 5-phosphate + D-Erythrose 4-phosphate ⇌ Glyceraldehyde 3-phosphate + D-Fructose 6-phosphate  (cytoplasm)
   Genes: tktA [b2935] or tktB [b2465]

9. transaldolase (TALA), EC 2.2.1.2
   Glyceraldehyde 3-phosphate + Sedoheptulose 7-phosphate ⇌ D-Fructose 6-phosphate + D-Erythrose 4-phosphate  (cytoplasm)
   Genes: talA [b2464] or talB [b0008]

10. Sedoheptulose 1,7-bisphosphate D-glyceraldehyde-3-phosphate-lyase (FBA3), EC 4.1.2.13
   Sedoheptulose 1,7-bisphosphate ⇌ D-Erythrose 4-phosphate + Dihydroxyacetone phosphate  (cytoplasm)
   Genes: fbaA [b2925]

11. phosphofructokinase (s7p) (PFK_3), EC 2.7.1.11
   ATP + Sedoheptulose 7-phosphate → ADP + H+ + Sedoheptulose 1,7-bisphosphate  (cytoplasm)
   Genes: pfkA [b3916]

12. phosphogluconate dehydrogenase (GND), EC 1.1.1.44
   Nicotinamide adenine dinucleotide phosphate + 6-Phospho-D-gluconate → CO2 + Nicotinamide adenine dinucleotide phosphate - reduced + D-Ribulose 5-phosphate  (cytoplasm)
   Genes: gnd [b2029]

13. 6-phosphogluconate dehydratase (EDD), EC 4.2.1.12
   6-Phospho-D-gluconate → 2-Dehydro-3-deoxy-D-gluconate 6-phosphate + H2O  (cytoplasm)
   Genes: edd [b1851]

14. 2-dehydro-3-deoxy-phosphogluconate aldolase (EDA), EC 4.1.2.14
   2-Dehydro-3-deoxy-D-gluconate 6-phosphate → Glyceraldehyde 3-phosphate + Pyruvate  (cytoplasm)
   Genes: eda [b1850]

Genes: gnd, zwf, pgl, pfkA, tktA, tktB, rpiA, rpiB, sgcE, rpe, talA, talB, fbaA, edd, eda